One subsystem of Path2Models BMID000000142472, a genome-scale metabolic model of Chlamydia trachomatis E/SotonE8: 21 reactions and 20 genes.
The model assigns no subsystems; reactions are grouped by the KEGG pathway of their KEGG reaction, so a group may be only a fragment of its pathway. Arrows are two-way because the pipeline did not curate directions.

- H(+) + oxalatosuccinate(3-) <-> CO(2) + 2-oxoglutarate in the intracellular. oxalosuccinate carboxy-lyase (2-oxoglutarate-forming) (EC 1.1.1.41, 1.1.1.42, 4.1.1.-), no gene assigned.
- 2 H(+) + 2-oxoglutarate + Thiamine diphosphate <-> CO(2) + 3-Carboxy-1-hydroxypropyl-ThPP in the intracellular. R00621 (EC 1.2.4.2), encoded by SOTONE8_00057 or SOTONE8_00058 or SOTONE8_00426 or SOTONE8_00595.
- [Dihydrolipoyllysine-residue succinyltransferase] S-succinyldihydrolipoyllysine + Thiamine diphosphate <-> 3-Carboxy-1-hydroxypropyl-ThPP + Enzyme N6-(lipoyl)lysine in the intracellular. R03316 (EC 1.2.4.2), encoded by SOTONE8_00057 or SOTONE8_00058 or SOTONE8_00426 or SOTONE8_00595.
- H(+) + [Dihydrolipoyllysine-residue acetyltransferase] S-acetyldihydrolipoyllysine + Thiamine diphosphate <-> 2-Hydroxyethyl-ThPP + Enzyme N6-(lipoyl)lysine in the intracellular. R03270 (EC 1.2.4.1), encoded by SOTONE8_00259 or SOTONE8_00260 or SOTONE8_00261 or SOTONE8_00595.
- H(+) + H(+) + pyruvate + Thiamine diphosphate <-> CO(2) + 2-Hydroxyethyl-ThPP in the intracellular. pyruvate:thiamin diphosphate acetaldehydetransferase (decarboxylating) (EC 1.2.4.1, 2.2.1.6, 4.1.1.1), encoded by SOTONE8_00259 or SOTONE8_00260 or SOTONE8_00261 or SOTONE8_00595 or MetaCyc_GJU4_259_MONOMER or MetaCyc_GJU4_260_MONOMER or MetaCyc_GJU4_261_MONOMER.
- H(+) + oxaloacetate + GTP <-> CO(2) + GDP(2-) + phosphoenolpyruvate in the intracellular. GTP:oxaloacetate carboxy-lyase (adding GTP;phosphoenolpyruvate-forming) (EC 4.1.1.32), encoded by SOTONE8_00761 or MetaCyc_GJU4_751_MONOMER.
- H(+) + CO(2) + phosphoenolpyruvate + IDP <-> ITP(3-) + oxaloacetate in the intracellular. ITP:oxaloacetate carboxy-lyase (adding ITP; phosphoenolpyruvate-forming) (EC 4.1.1.32, 4.1.1.49), encoded by SOTONE8_00761.
- H(+) + phosphate + IDP + succinyl-CoA(5-) <-> CoA + succinate(2-) + ITP(3-) in the intracellular. Succinate:CoA ligase (IDP-forming) (EC 6.2.1.4), encoded by SOTONE8_00882 or SOTONE8_00883.
- ADP + phosphate + succinyl-CoA(5-) <-> CoA + succinate(2-) + ATP in the intracellular. Succinate:CoA ligase (ADP-forming) (EC 6.2.1.4, 6.2.1.5), encoded by SOTONE8_00882 or SOTONE8_00883.
- H(+) + CoA + succinate(2-) + GTP <-> GDP(2-) + phosphate + succinyl-CoA(5-) in the intracellular. Succinate:CoA ligase (GDP-forming) (EC 6.2.1.4), encoded by SOTONE8_00882 or SOTONE8_00883.
- dihydrolipoylprotein + succinyl-CoA(5-) <-> CoA + [Dihydrolipoyllysine-residue succinyltransferase] S-succinyldihydrolipoyllysine in the intracellular. succinyl-CoA:enzyme N6-(dihydrolipoyl)lysine S-succinyltransferase (EC 2.3.1.61), encoded by SOTONE8_00058 or SOTONE8_00426 or SOTONE8_00057 or SOTONE8_00595.
- 2 H(+) + CO(2) + 2 reduced ferredoxin + succinyl-CoA(5-) <-> CoA + 2 oxidized ferredoxin + 2-oxoglutarate in the intracellular. 2-oxoglutarate:ferredoxin oxidoreductase (decarboxylating) (EC 1.2.7.3), encoded by SOTONE8_00057 or SOTONE8_00058 or SOTONE8_00426 or SOTONE8_00595.
- H(+) + CO(2) + reduced ferredoxin + acetyl-CoA(4-) <-> CoA + oxidized ferredoxin + pyruvate in the intracellular. pyruvate:ferredoxin 2-oxidoreductase (CoA-acetylating) (EC 1.2.7.-, 1.2.7.1), encoded by SOTONE8_00259 or SOTONE8_00260 or SOTONE8_00261 or SOTONE8_00595.
- succinate(2-) + Ubiquinone <-> Ubiquinol + fumarate(2-) in the intracellular. Succinate:ubiquinone oxidoreductase (EC 1.3.5.1), encoded by SOTONE8_00629 or SOTONE8_00630 or SOTONE8_00632.
- H2O + fumarate(2-) <-> (S)-malate in the intracellular. (S)-malate hydro-lyase (fumarate-forming) (EC 4.2.1.2), encoded by SOTONE8_00918.
- H(+) + NADH(2-) + oxaloacetate <-> NAD(+) + (S)-malate in the intracellular. (S)-malate:NAD+ oxidoreductase (EC 1.1.1.299, 1.1.1.37, 1.1.1.38), encoded by SOTONE8_00401.
- H(+) + NADH(2-) + Enzyme N6-(lipoyl)lysine <-> dihydrolipoylprotein + NAD(+) in the intracellular. enzyme N6-(dihydrolipoyl)lysine:NAD+ oxidoreductase (EC 1.8.1.4), encoded by SOTONE8_00595 or SOTONE8_00057 or SOTONE8_00058 or SOTONE8_00426 or SOTONE8_00362 or SOTONE8_00259 or SOTONE8_00260 or SOTONE8_00261.
- dihydrolipoylprotein + acetyl-CoA(4-) <-> CoA + [Dihydrolipoyllysine-residue acetyltransferase] S-acetyldihydrolipoyllysine in the intracellular. acetyl-CoA:enzyme N6-(dihydrolipoyl)lysine S-acetyltransferase (EC 2.3.1.12), encoded by SOTONE8_00261 or SOTONE8_00259 or SOTONE8_00260 or SOTONE8_00595.
- CO(2) + ADP + phosphoenolpyruvate <-> ATP + oxaloacetate in the intracellular. ATP:oxaloacetate carboxy-lyase (transphosphorylating;phosphoenolpyruvate-forming) (EC 4.1.1.49), encoded by SOTONE8_00761 or MetaCyc_GJU4_751_MONOMER.
- H2O + acetyl-CoA(4-) + oxaloacetate <-> H(+) + CoA + citrate in the intracellular. acetyl-CoA:oxaloacetate C-acetyltransferase (thioester-hydrolysing) (EC 2.3.3.1, 2.3.3.3, 4.1.3.7), no gene assigned.
- H2O + cis-aconitate(3-) <-> citrate in the intracellular. citrate hydro-lyase (cis-aconitate-forming) (EC 4.2.1.3, 4.2.1.4), no gene assigned.

Genes: SOTONE8_00259, SOTONE8_00260, SOTONE8_00261, SOTONE8_00595, MetaCyc_GJU4_259_MONOMER, MetaCyc_GJU4_260_MONOMER, MetaCyc_GJU4_261_MONOMER, SOTONE8_00057, SOTONE8_00058, SOTONE8_00426, SOTONE8_00362, SOTONE8_00761, MetaCyc_GJU4_751_MONOMER, SOTONE8_00882, SOTONE8_00883, SOTONE8_00918, SOTONE8_00401, SOTONE8_00629, SOTONE8_00630, SOTONE8_00632

Subsystem: Citrate cycle (TCA cycle)